A KEGG organism pathway
Organism: Aeromonas sp. CA23 (Prokaryotes > Bacteria > other Gammaproteobacteria > Aeromonas)
Derived from the reference map by orthology, which does not show that the pathway is active here.
Only part of this genome's gene assignments is listed here.

[Reaction sequence 1 (genes listed for only part of it)]
1) 5-Phospho-alpha-D-ribose 1-diphosphate <=> 1-(5-Phospho-D-ribosyl)-ATP. 1-(5-Phospho-D-ribosyl)-ATP + Diphosphate <=> ATP + 5-Phospho-alpha-D-ribose 1-diphosphate (R01071, EC 2.4.2.17). Catalysed by ATP phosphoribosyltransferase: CK910_17055.
2) 1-(5-Phospho-D-ribosyl)-ATP => Phosphoribosyl-AMP. Reaction R04035.
3) Phosphoribosyl-AMP => 5-(5-Phospho-D-ribosylaminoformimino)-1-(5-phosphoribosyl)-imidazole-4-carboxamide. Reaction R04037.
4) 5-(5-Phospho-D-ribosylaminoformimino)-1-(5-phosphoribosyl)-imidazole-4-carboxamide <=> N-(5'-Phospho-D-1'-ribulosylformimino)-5-amino-1-(5''-phospho-D-ribosyl)-4-imidazolecarboxamide (R04640, EC 5.3.1.16). Catalysed by phosphoribosylformimino-5-aminoimidazole carboxamide ribotide isomerase: hisA (CK910_17080).
5) N-(5'-Phospho-D-1'-ribulosylformimino)-5-amino-1-(5''-phospho-D-ribosyl)-4-imidazolecarboxamide => D-erythro-1-(Imidazol-4-yl)glycerol 3-phosphate. N-(5'-Phospho-D-1'-ribulosylformimino)-5-amino-1-(5''-phospho-D-ribosyl)-4-imidazolecarboxamide + L-Glutamine <=> D-erythro-1-(Imidazol-4-yl)glycerol 3-phosphate + 1-(5'-Phosphoribosyl)-5-amino-4-imidazolecarboxamide + L-Glutamate (R04558, EC 4.3.2.10). Catalysed by imidazole glycerol-phosphate synthase subunit HisF: hisF (CK910_17100); imidazole glycerol-phosphate synthase subunit HisH: hisH (CK910_17075).
6) D-erythro-1-(Imidazol-4-yl)glycerol 3-phosphate => 3-(Imidazol-4-yl)-2-oxopropyl phosphate. Reaction R03457.
7) 3-(Imidazol-4-yl)-2-oxopropyl phosphate <=> L-Histidinol phosphate. Reaction R03243.
8) L-Histidinol phosphate => L-Histidinol. Reaction R03013.
9) L-Histidinol => L-Histidinal. L-Histidinol + NAD+ <=> L-Histidinal + NADH + H+ (R03012, EC 1.1.1.23). Catalysed by histidinol dehydrogenase: hisD (CK910_17060).
10) L-Histidinal => L-Histidine. L-Histidinal + H2O + NAD+ <=> L-Histidine + NADH + H+ (R01163, EC 1.1.1.23). Catalysed by histidinol dehydrogenase: hisD.

The pathway described above: Histidine metabolism - Aeromonas sp. CA23
KEGG pathway aero00340
Class: Metabolism > Amino acid metabolism

[Modules complete in this genome]
  Histidine biosynthesis, PRPP => histidine (M00026)
